# Biosynthesis of various siderophores - Enterobacter sp. E20
KEGG pathway enx00975
Organism: Enterobacter sp. E20 (Prokaryotes > Bacteria > Enterobacteria > Enterobacter)
Derived from the reference map by orthology, which does not show that the pathway is active here.
Only part of this genome's gene assignments is listed here.
Class: Metabolism > Biosynthesis of other secondary metabolites

## Aerobactin biosynthesis, lysine => aerobactin (module M00918, complete in this genome)
Step 1: L-Lysine => N6-Hydroxy-L-lysine. L-Lysine + Oxygen + NADPH + H+ <=> N6-Hydroxy-L-lysine + NADP+ + H2O (R00448, EC 1.14.13.59). Catalysed by lysine N6-hydroxylase: NI40_014285.
Step 2: N6-Hydroxy-L-lysine => N6-Acetyl-N6-hydroxy-L-lysine. Acetyl-CoA + N6-Hydroxy-L-lysine <=> CoA + N6-Acetyl-N6-hydroxy-L-lysine (R03168, EC 2.3.1.102). Catalysed by acetyl CoA:N6-hydroxylysine acetyl transferase: NI40_014275.
Step 3: N6-Acetyl-N6-hydroxy-L-lysine + Citrate => N2-Citryl-N6-acetyl-N6-hydroxy-L-lysine. Citrate + N6-Acetyl-N6-hydroxy-L-lysine + ATP <=> N2-Citryl-N6-acetyl-N6-hydroxy-L-lysine + AMP + Diphosphate (R10090, EC 6.3.2.38). Catalysed by N2-citryl-N6-acetyl-N6-hydroxylysine synthase: NI40_014270.
Step 4: N2-Citryl-N6-acetyl-N6-hydroxy-L-lysine => Aerobactin. N2-Citryl-N6-acetyl-N6-hydroxy-L-lysine + N6-Acetyl-N6-hydroxy-L-lysine + ATP <=> Aerobactin + AMP + Diphosphate (R10091, EC 6.3.2.39). Catalysed by aerobactin synthase: NI40_014280.

## Further reactions
  Links L-Aspartate 4-semialdehyde and L-2,4-Diaminobutanoate. L-Glutamate + L-Aspartate 4-semialdehyde <=> 2-Oxoglutarate + L-2,4-Diaminobutanoate (R06977, EC 2.6.1.76). Catalysed by diaminobutyrate-2-oxoglutarate transaminase: NI40_014885.
  Links L-2,4-Diaminobutanoate and 1,3-Diaminopropane. L-2,4-Diaminobutanoate <=> 1,3-Diaminopropane + CO2 (R07650, EC 4.1.1.86). Catalysed by L-2,4-diaminobutyrate decarboxylase: NI40_014890.

## Modules complete in this genome
  Aerobactin biosynthesis, lysine => aerobactin (M00918)
